Organism: Mus musculus
Category: Metabolic

Description:
A triglyceride (TG, triacylglycerol, TAG, or triacylglyceride) is an ester derived from glycerol and three fatty acids. Triglycerides are the main constituents of body fat in humans and other animals, as well as vegetable fat. They are also present in the blood to enable the bidirectional transference of adipose fat and blood glucose from the liver, and are a major component of human skin oils (Wikipedia). De novo biosynthesis of triglycerides is also known as the phosphatidic acid pathway, and it is mainly associated with the liver and adipose tissue. All membrane-localized enzymes are coloured dark green in the image. First, dihydroxyacetone phosphate (or glycerone phosphate) from glycolysis is used by the cytosolic enzyme glycerol-3-phosphate dehydrogenase [NAD(+)] to synthesize sn-glycerol 3-phosphate. Second, the mitochondrial outer membrane enzyme glycerol-3-phosphate acyltransferase esterifies an acyl-group to the sn-1 position of sn-glycerol 3-phosphate to form 1-acyl-sn-glycerol 3-phosphate (lysophosphatidic acid or LPA). The next three steps are localized to the endoplasmic reticulum membrane. The enzyme 1-acyl-sn-glycerol-3-phosphate acyltransferase converts LPA into phosphatidic acid (1,2-diacyl-sn-glycerol 3-phosphate) by esterifying an acyl-group to the sn-2 position of the glycerol backbone. Next, magnesium-dependent phosphatidate phosphatase catalyzes the conversion of phosphatidic acid into diacylglycerol. Last, the enzyme diacylglycerol O-acyltransferase synthesizes triacylglycerol from diacylglycerol and a fatty acyl-CoA.

Steps:
1. NADH + Dihydroxyacetone phosphate + Hydrogen Ion => NAD + Glycerol 3-phosphate; catalyst: Glycerol-3-phosphate dehydrogenase [NAD(+)], cytoplasmic (Gpd1)
2. Linoleoyl-CoA + Glycerol 3-phosphate => Coenzyme A + LPA(18:2(9Z,12Z)/0:0); catalyst: Glycerol-3-phosphate acyltransferase 1, mitochondrial (Gpam)
3. Transport: LPA(18:2(9Z,12Z)/0:0) [Mitochondrial Outer Membrane] => LPA(18:2(9Z,12Z)/0:0) [Endoplasmic Reticulum Membrane]
4. LPA(18:2(9Z,12Z)/0:0) + Eicosadienoyl-CoA => Coenzyme A + PA(18:2(9Z,12Z)/20:2(11Z,14Z)); catalyst: 1-acyl-sn-glycerol-3-phosphate acyltransferase beta (Agpat2)
5. Water + PA(18:2(9Z,12Z)/20:2(11Z,14Z)) => Phosphate + DG(18:2(9Z,12Z)/20:2(11Z,14Z)/0:0); catalyst: Phosphatidate phosphatase LPIN1 (Lpin1)
6. Arachidonyl-CoA + DG(18:2(9Z,12Z)/20:2(11Z,14Z)/0:0) => Coenzyme A + TG(18:2(9Z,12Z)/20:2(11Z,14Z)/20:4(5Z,8Z,11Z,14Z)); catalyst: Diacylglycerol O-acyltransferase 1 (Dgat1)

Linked pathways:
Glycolysis via Dihydroxyacetone phosphate

Proteins:
Diacylglycerol O-acyltransferase 1 (Dgat1, Q9Z2A7); Glycerol-3-phosphate acyltransferase 1, mitochondrial (Gpam, Q61586); Phosphatidate phosphatase LPIN1 (Lpin1, Q91ZP3); 1-acyl-sn-glycerol-3-phosphate acyltransferase beta (Agpat2, Q8K3K7); Glycerol-3-phosphate dehydrogenase [NAD(+)], cytoplasmic (Gpd1, P13707)

Metabolites:
Arachidonyl-CoA; Coenzyme A; DG(18:2(9Z,12Z)/20:2(11Z,14Z)/0:0); Dihydroxyacetone phosphate; Eicosadienoyl-CoA; Glycerol 3-phosphate; Hydrogen Ion; LPA(18:2(9Z,12Z)/0:0); Linoleoyl-CoA; NAD; NADH; PA(18:2(9Z,12Z)/20:2(11Z,14Z)); Phosphate; TG(18:2(9Z,12Z)/20:2(11Z,14Z)/20:4(5Z,8Z,11Z,14Z)); Water

Pathway: De Novo Triacylglycerol Biosynthesis TG(18:2(9Z,12Z)/20:2(11Z,14Z)/20:4(5Z,8Z,11Z,14Z)) (SMP0066740, PW067750)